One subsystem of 140.36 (emmamglass/PATHGENN), a genome-scale metabolic model of Borrelia hermsii: 8 reactions and 6 genes.
The model file names no subsystems; reactions are grouped by the subsystem or pathway that their identifiers have in BiGG, VMH, KEGG or MetaCyc, so a group may be only a fragment of its pathway.
Gene identifiers with a prefix, such as bhr:BH0635, appear to be sequence matches in KEGG and can belong to other species.

1. Nicotinate Phosphoribosyltransferase, EC 2.4.2.11
   Nicotinate ribonucleotide + PPi ⇌ Niacin + PRPP  (cytosol)
   Genes: bhr:BH0635 or aaxa:NCTC10138_01451

2. Nicotinate D-ribonucleoside:orthophosphate ribosyltransferase, EC 2.4.2.1
   Nicotinate D-ribonucleoside + Phosphate ⇌ H+ + Niacin + Ribose 1-phosphate  (cytosol)
   Genes: btur:DB313_03855

3. N-Ribosylnicotinamide:orthophosphate ribosyltransferase, EC 2.4.2.1
   N-Ribosylnicotinamide + Phosphate ⇌ Nicotinamide + H+ + Ribose 1-phosphate  (cytosol)
   Genes: btur:DB313_03855

4. Nicotinamide D-Ribonucleotide Phosphoribohydrolase, EC 3.2.2.14
   H2O + Nicotinamide ribonucleotide ⇌ H+ + Nicotinamide + alpha-D-Ribose 5-phosphate  (cytosol)

5. Atp:Nicotinamide-Nucleotide Adenylyltransferase, Nucleus, EC 2.7.7.1, 2.7.7.18
   Nicotinamide ribonucleotide + ATP ⇌ NAD + PPi  (cytosol)
   Genes: bhr:BH0782

6. Atp:Nicotinamide-Nucleotide Adenylyltransferase, Nucleus, EC 2.7.7.1, 2.7.7.18
   ATP + Nicotinate ribonucleotide → Deamido-NAD + PPi  (cytosol)
   Genes: bhr:BH0782

7. Nad(+) Synthase (Glutamine-Hydrolysing), EC 6.3.5.1
   H2O + ATP + L-Glutamine + Deamido-NAD → NAD + PPi + AMP + L-Glutamate + 2 H+  (cytosol)
   Genes: bhr:BH0522

8. Rxnbwi-19.X, EC 2.7.1.23
   ATP + NAD ⇌ NADP + ADP + H+  (cytosol)
   Genes: bhi:L283_01540

Genes: bhr:BH0635, aaxa:NCTC10138_01451, bhr:BH0782, bhr:BH0522, bhi:L283_01540, btur:DB313_03855

Subsystem: Nicotinate and nicotinamide metabolism